Arabidopsis_Metabolism (HAHerrmann/CBM_Matlab), a genome-scale metabolic model of Arabidopsis thaliana: subsystems with one or two reactions

- Glucose + ATP => ADP + H+, proton + Glucose 6-phosphate in the cytosol. Hexokinase (EC 2.7.1.1), encoded by HXK2.
Subsystem: starch degradation, sucrose degradation

- Fructose 6-phosphate <=> Glucose 6-phosphate in the cytosol. G6P isomerase (EC 5.3.1.9), encoded by 2*(PGI1 or AT5G42740).
Subsystem: sucrose synthesis, sucrose degradation, gluconeogenesis

- Glucose 6-phosphate <=> Glucose 1-phosphate in the cytosol. Phosphoglucomutase (EC 5.4.2.2), encoded by PGM3 or PGM2 or PGM.
Subsystem: sucrose synthesis, sucrose degradation

- Uridine triphosphate + H+, proton + Glucose 1-phosphate <=> UDP-Glucose + Diphosphate, Pyrophosphate in the cytosol. UDPG pyrophosphorylase (EC 2.7.7.9), encoded by UGP2 or UGP1.
Subsystem: sucrose synthesis, sucrose degradation, pyrophosphate recycling

- UDP-Glucose + Glucose 6-phosphate => Uridine diphosphate + Trehalose 6-phosphate in the cytosol. UDPG:G6P glucosyltransferase (EC 2.4.1.15), encoded by TPS10 or TPS11 or TPS1 or TPS2 or TPS3 or TPS7.
- H2O, water + Trehalose 6-phosphate => Trehalose + Orthophosphate in the cytosol. Tre phosphatase (EC 3.1.3.12), encoded by TPPC or TPPD or TPPE or TPPF or TPPG or TPPH or TPPJ.
Subsystem: trehalose synthesis

- Dihydrolipoamide + NAD+ => H+, proton + Lipoamide + NADH in the mitochondrion. DHL dehydrogenase (EC 1.8.1.4), encoded by 2*(mtLPD1 or mtLPD2).
Subsystem: pyruvate decarboxylation, tricarboxylic acid cycle

- Succinate + Ubiquinone => Ubiquinol + Fumarate in the mitochondrion. SCA dehydrogenase (Q) (EC 1.3.5.1), encoded by (SDH1-1 or SDH1-2) and (SDH2-1 or SDH2-2 or SDH2-3) and (SDH3-1 or SDH3-2) and SDH4 and SDH5 and SDH6 and (SDH7 or SDH7) and SDH8.
Subsystem: tricarboxylic acid cycle, oxidative phosphorylation

- Glyoxylate + Glutamate => Glycine + alpha-Ketoglutarate, 2-Oxoglutarate in the peroxisome. Glu:GLX aminotransferase (EC 2.6.1.4), encoded by GGT1 or AOAT2.
- Serine + Glyoxylate => Glycine + Hydroxypyruvate in the peroxisome. Ser:GLX aminotransferase (EC 2.6.1.45), encoded by 2*(AGT).
Subsystem: photorespiration, glycine synthesis

- Ribose 5-phosphate + ATP => Adenosine 5-phosphate + 5-Phosphoribosyl 1-pyrophosphate + H+, proton in the chloroplast. R5P diphosphokinase (EC 2.7.6.1), encoded by AT2G35390 or PRS2 or PRS3 or AT2G44530.
Subsystem: PRPP synthesis

- ATP + Citrate + CoA => Orthophosphate + ADP + Oxaloacetate + Acetyl-Coenzyme A in the cytosol. ATP-Cit lyase (EC 2.3.3.8), encoded by 4*(ACLA-1 or ACLA-2 or ACLA-3) and 4*(ACLB-1 orAT5G49460).
- ATP + Acetate + CoA => Acetyl-Coenzyme A + H+, proton + Diphosphate, Pyrophosphate + Adenosine 5-phosphate in the chloroplast. A-CoA synthetase (EC 6.2.1.1), encoded by ACS.
Subsystem: actyl-coenzyme A synthesis

- ATP + Bicarbonate + Acetyl-Coenzyme A => Malonyl-Coenzyme A + ADP + Orthophosphate + H+, proton in the chloroplast. A-CoA carboxylase (EC 6.4.1.2), encoded by (CAC1 or BCCP2) and CAC2 and 2*(CAC3) and 2*(accD).
- Malonyl-Coenzyme A + Acyl-carrier protein => CoA + Malonyl-acyl-carrier-protein in the chloroplast. M-CoA:ACP malonyltransferase (EC 2.3.1.39), encoded by EMB3147.
Subsystem: fatty acid synthesis

- NADPH + Oxidized thioredoxin => NADP+ + Reduced thioredoxin in the cytosol. Thioredoxin reductase (EC 1.8.1.9), encoded by 2*(NTRB or NTRA or NTRC).
Subsystem: TRX recycling

- CO2, carbon dioxide + H2O, water => Bicarbonate + H+, proton in the cytosol. HCO3 dehydratase (EC 4.2.1.1), encoded by (ACA5 or ACA3 or ACA4 or ACA6 or ACA2 or ACA1) or 8*(BCA3 or CA2).
- H2O, water + CO2, carbon dioxide => H+, proton + Bicarbonate in the chloroplast. HCO3 dehydratase (EC 4.2.1.1), encoded by (ACA4 or ACA7 or ACA1) or 8*(BCA3 or BCA4 or BCA6 or CA1 or CA2 or BCA5).
Subsystem: carbon fixation

- H2O, water + 2 ATP + Bicarbonate + Glutamine => Glutamate + 2 ADP + Orthophosphate + Carbamoyl phosphate + 3 H+, proton in the chloroplast. CBP synthase (EC 6.3.5.5), encoded by CARA and CARB.
Subsystem: arginine synthesis, UMP synthesis

- Malate => H2O, water + Fumarate in the cytosol. Fum hydratase (EC 4.2.1.2), encoded by FUM2.
Subsystem: arginine synthesis, IMP synthesis, AMP synthesis

- Glutamine + ATP + H2O, water + Aspartate => H+, proton + Adenosine 5-phosphate + Glutamate + Diphosphate, Pyrophosphate + Asparagine in the cytosol. Asn synthase (EC 6.3.5.4), encoded by ASN2 or ASN3 or ASN1.
Subsystem: asparagine synthesis, lysine synthesis, methionine synthesis

- ThPP, Thiamine pyrophosphate + Pyruvate + H+, proton => 2-(alpha-Hydroxyethyl)thiamine diphosphate + CO2, carbon dioxide in the chloroplast. AL synthase (EC 2.2.1.6, 1.2.4.1), encoded by 2*(CSR1).
Subsystem: isoleucine synthesis, leucine synthesis, valine synthesis

- ATP + Aspartate => ADP + Aspartyl-4-phosphate in the chloroplast. Asp kinase (EC 2.7.2.4), encoded by 4*(AK-HSDH II or AK-HSDH I or AK-LYS1 or AK3 or CARAB-AK-LYS).
Subsystem: lysine synthesis, methionine synthesis, threonine synthesis

- 5,10-Methylenetetrahydrofolate + NADH => 5-Methyltetrahydrofolate + NAD+ in the cytosol. 5M-THF oxidoreductase (EC 1.5.1.20), encoded by 2*(MTHFR2 or MTHFR1).
- H2O, water + Glycine + 5,10-Methylenetetrahydrofolate <=> 5,6,7,8-Tetrahydrofolate + Serine in the cytosol. Gly hydroxymethyltransferase (EC 2.1.2.1), encoded by 4*(SHM4 or EDA36 or SHM6 or SHM7 or SHM1 or SHM2).
Subsystem: methionine synthesis, THF recycling

- Chorismate => Prephenate in the chloroplast. CHR mutase (EC 5.4.99.5), encoded by CM1 or CM2 or CM3.
- Glutamate + Prephenate <=> alpha-Ketoglutarate, 2-Oxoglutarate + Arogenate in the chloroplast. Glu:PRE aminotransferase (EC 2.6.1.79), encoded by AAT.
Subsystem: phenylalanine synthesis, tyrosine synthesis

- Arogenate + H+, proton => H2O, water + CO2, carbon dioxide + Phenylalanine in the chloroplast. AGN dehydratase (EC 4.2.1.91), encoded by ADT6 or ADT2 or ADT1 or PD1 or ADT4 or ADT5.
Subsystem: phenylalanine synthesis

- Serine => Ammonia + Pyruvate in the cytosol. Ser racemase (EC 4.3.1.18), encoded by SR.
Subsystem: serine racemization

- H2O, water + O-Phosphohomoserine => Threonine + Orthophosphate in the chloroplast. Threonine synthase (EC 4.2.3.1), encoded by 2*(MTO2 or AT1G72810).
Subsystem: threonine synthesis

- Arogenate + NADP+ => Tyrosine + NADPH + CO2, carbon dioxide in the chloroplast. AGN dehydrogenase (EC 1.3.1.78), encoded by AT1G15710.
Subsystem: tyrosine synthesis

- Glutamate + 3-Methyl-2-oxobutanoate <=> alpha-Ketoglutarate, 2-Oxoglutarate + Valine in the chloroplast. B.-chain-aa transaminase (EC 2.6.1.42), encoded by BCAT3 or BCAT-2 or ATBCAT-5.
Subsystem: valine synthesis

- Inosine 5-phosphate + Aspartate + Guanosine triphosphate => N6-(1,2-Dicarboxyethyl)-AMP + Guanosine diphosphate + H+, proton + Orthophosphate in the chloroplast. Adenylo-SCA synthase (EC 6.3.4.4), encoded by 2*(ADSS).
- N6-(1,2-Dicarboxyethyl)-AMP => Adenosine 5-phosphate + Fumarate in the chloroplast. Adenylo-SCA lyase (EC 4.3.2.2), encoded by AT4G18440 or AT1G36280.
Subsystem: AMP synthesis

- Uridine triphosphate + ATP + H2O, water + Glutamine => 2 H+, proton + Orthophosphate + Glutamate + ADP + Cytidine triphosphate in the cytosol. CTP synthase (EC 6.3.4.2), encoded by emb2742 or AT4G02120 or AT4G20320 or AT2G34890 or AT1G30820.
Subsystem: CTP synthesis